Cardiolipin Biosynthesis CL(22:5(4Z,7Z,10Z,13Z,16Z)/20:4(5Z,8Z,11Z,14Z)/18:2(9Z,12Z)/20:2(11Z,14Z)) (SMP0336809)

Organism: Mus musculus
Category: Metabolite Pathway / Metabolic

Description:
Cardiolipin (CL) is an important component of the inner mitochondrial membrane where it constitutes about 20% of the total lipid composition. It is essential for the optimal function of numerous enzymes that are involved in mitochondrial energy metabolism (Wikipedia). Cardiolipin biosynthesis occurs mainly in the mitochondria, but there also exists an alternative synthesis route for CDP-diacylglycerol that takes place in the endoplasmic reticulum. This second route may supplement this pathway. All membrane-localized enzymes are coloured dark green in the image. First, dihydroxyacetone phosphate (or glycerone phosphate) from glycolysis is used by the cytosolic enzyme glycerol-3-phosphate dehydrogenase [NAD(+)] to synthesize sn-glycerol 3-phosphate. Second, the mitochondrial outer membrane enzyme glycerol-3-phosphate acyltransferase esterifies an acyl-group to the sn-1 position of sn-glycerol 3-phosphate to form 1-acyl-sn-glycerol 3-phosphate (lysophosphatidic acid or LPA). Third, the enzyme 1-acyl-sn-glycerol-3-phosphate acyltransferase converts LPA into phosphatidic acid (PA or 1,2-diacyl-sn-glycerol 3-phosphate) by esterifying an acyl-group to the sn-2 position of the glycerol backbone. PA is then transferred to the inner mitochondrial membrane to continue cardiolipin synthesis. Fourth, magnesium-dependent phosphatidate cytidylyltransferase catalyzes the conversion of PA into CDP-diacylglycerol. Fifth, CDP-diacylglycerol--glycerol-3-phosphate 3-phosphatidyltransferase synthesizes phosphatidylglycerophosphate (PGP). Sixth, phosphatidylglycerophosphatase and protein-tyrosine phosphatase dephosphorylates PGP to form phosphatidylglycerol (PG). Last, cardiolipin synthase catalyzes the synthesis of cardiolipin by transferring a phosphatidyl group from a second CDP-diacylglycerol to PG. It requires a divalent metal cation cofactor.

Reactions among these elements:
1. Dihydroxyacetone phosphate + NADH => Glycerol 3-phosphate + NAD; enzyme: Glycerol-3-phosphate dehydrogenase [NAD(+)], cytoplasmic (Gpd1)
2. Osbondoyl-CoA + Glycerol 3-phosphate => Coenzyme A + LysoPA(22:5(4Z,7Z,10Z,13Z,16Z)/0:0); enzyme: Glycerol-3-phosphate acyltransferase (Gpam)
3. LysoPA(22:5(4Z,7Z,10Z,13Z,16Z)/0:0) + Arachidonyl-CoA => PA(22:5(4Z,7Z,10Z,13Z,16Z)/20:4(5Z,8Z,11Z,14Z)) + Coenzyme A; enzyme: 1-Acyl-sn-glycerol-3-phosphate acyltransferase epsilon (Agpat5)
4. Cytidine triphosphate + PA(22:5(4Z,7Z,10Z,13Z,16Z)/20:4(5Z,8Z,11Z,14Z)) => Pyrophosphate + CDP-DG(22:5(4Z,7Z,10Z,13Z,16Z)/20:4(5Z,8Z,11Z,14Z)); enzyme: Phosphatidate cytidylyltransferase 2 (Cds2)
5. CDP-DG(22:5(4Z,7Z,10Z,13Z,16Z)/20:4(5Z,8Z,11Z,14Z)) + Glycerol 3-phosphate => PGP(22:5(4Z,7Z,10Z,13Z,16Z)/20:4(5Z,8Z,11Z,14Z)) + Cytidine monophosphate; enzyme: CDP-diacylglycerol--glycerol-3-phosphate 3-phosphatidyltransferase, mitochondrial (Pgs1)

Proteins:
Glycerol-3-phosphate dehydrogenase [NAD(+)], cytoplasmic (Gpd1, P13707); Glycerol-3-phosphate dehydrogenase [NAD(+)], cytoplasmic (Gpd1, Q5DTS5); 1-Acyl-sn-glycerol-3-phosphate acyltransferase epsilon (Agpat5, Q9D1E8); 1-acyl-sn-glycerol-3-phosphate acyltransferase epsilon (Agpat5, Q8CGN6); Phosphatidate cytidylyltransferase 2 (Cds2, Q99L43); Phosphatidate cytidylyltransferase 2 (Cds2, Q6NSU1); CDP-diacylglycerol--glycerol-3-phosphate 3-phosphatidyltransferase, mitochondrial (Pgs1, Q8BHF7); CDP-diacylglycerol--glycerol-3-phosphate 3-phosphatidyltransferase, mitochondrial (Pgs1, Q8R4R7); Phosphatidylglycerophosphatase and protein-tyrosine phosphatase 1 (Ptpmt1, Q66GT5); Phosphatidylglycerophosphatase and protein-tyrosine phosphatase 1 (Ptpmt1, Q9D622); Glycerol-3-phosphate acyltransferase; Cardiolipin synthase

Genes in the diagram:
Gpam, Crls1

Metabolites:
Arachidonyl-CoA; CDP-DG(22:5(4Z,7Z,10Z,13Z,16Z)/20:4(5Z,8Z,11Z,14Z)); Coenzyme A; Cytidine monophosphate; Cytidine triphosphate; Dihydroxyacetone phosphate; Glycerol 3-phosphate; Hydrogen Ion; LysoPA(22:5(4Z,7Z,10Z,13Z,16Z)/0:0); NAD; NADH; Osbondoyl-CoA; PA(22:5(4Z,7Z,10Z,13Z,16Z)/20:4(5Z,8Z,11Z,14Z)); PG(16:0/16:0); PGP(22:5(4Z,7Z,10Z,13Z,16Z)/20:4(5Z,8Z,11Z,14Z)); Phosphate; Pyrophosphate; Water

References:
PMID 3027100, PMID 3755721, PMID 3015943, PMID 1721057, PMID 16682971, PMID 16141072